acyl-[acyl-carrier protein] thioesterase pathway in an organism or community that the file does not name
Subsystem of Andres (Talon-Jost/SynCom), a genome-scale metabolic model of an organism or community that the file does not name. It holds 6 reactions and 3 genes.

reaction | equation | compartment | EC | gene rule | PMID
rxn06556_c0: Dodecanoyl-[acyl-carrier-protein] hydrolase | H2O + Dodecanoyl-ACP => H+ + ACP + ddca | cytosol | 3.1.2.21 | gnl_DSMZ_unitig_0_quiver_consensus_2094591_2092192 or gnl_DSMZ_unitig_0_quiver_consensus_6662399_6660216 or gnl_DSMZ_unitig_0_quiver_consensus_801568_799376 | -
rxn08433_c0: fatty-acyl-ACP hydrolase | H2O + Decanoyl-ACP => H+ + ACP + Decanoate | cytosol | 3.1.2.14 | - | -
rxn08434_c0: fatty-acyl-ACP hydrolase | H2O + Myristoyl-ACP => H+ + ACP + Myristic acid | cytosol | 3.1.2.14 | - | -
rxn08438_c0: fatty-acyl-ACP hydrolase | H2O + Octanoyl-ACP => H+ + ACP + octanoate | cytosol | 3.1.2.14 | - | -
rxn09456_c0: fatty-acyl-ACP hydrolase | H2O + Octadecanoyl-ACP => H+ + ACP + ocdca | cytosol | 3.1.2.14 | - | -
rxn34724_c0: RXN-9548 | H2O + Stearoyl-[acyl-carrier protein] => H+ + ACP + ocdca | cytosol | 3.1.2.14 | - | -

Genes: gnl_DSMZ_unitig_0_quiver_consensus_2094591_2092192, gnl_DSMZ_unitig_0_quiver_consensus_6662399_6660216, gnl_DSMZ_unitig_0_quiver_consensus_801568_799376